One subsystem of 35790.36 (emmamglass/PATHGENN), a genome-scale metabolic model of Rickettsia japonica: 7 reactions and 11 genes.
The model file names no subsystems; reactions are grouped by the subsystem or pathway that their identifiers have in BiGG, VMH, KEGG or MetaCyc, so a group may be only a fragment of its pathway.
Identifiers like rja:RJP_0201 are KEGG genes, often of other species, which seem to stand in for this genome's matching genes.

1. Succinyl-Coa:2,3,4,5-Tetrahydropyridine-2,6-Dicarboxylate N-Succinyltransferase, EC 2.3.1.117
   tetrahydrodipicolinate + H2O + Succinyl-CoA ⇌ N-Succinyl-L-2-amino-6-oxopimelate + CoA  (cytosol)
   Genes: rja:RJP_0201

2. N-Succinyl-LL-2,6-diaminoheptanedioate amidohydrolase, EC 3.5.1.18
   N-Succinyl-L-2,6-diaminopimelate + H2O ⇌ Succinate + LL-2,6-Diaminopimelate  (cytosol)
   Genes: rja:RJP_0998

3. DAPE, EC 5.1.1.7
   LL-2,6-Diaminopimelate ⇌ meso-2,6-Diaminopimelate  (cytosol)
   Genes: rja:RJP_0446

4. Udp-N-Acetylmuramoyl-L-Alanyl-D-Glutamate:(L)-Meso-2,6-Diaminoheptanedioate Gamma-Ligase (Adp-Forming), EC 6.3.2.13
   meso-2,6-Diaminopimelate + UDP-N-acetylmuramoyl-L-alanyl-D-glutamate + ATP → UDP-N-acetylmuramoyl-L-alanyl-D-gamma-glutamyl-meso-2-6-diaminopimelate + ADP + Phosphate + H+  (cytosol)
   Genes: dvn:HQ394_11135 or rfe:RF_0368 or rja:RJP_0716

5. UDP-N-acetylmuramoyl-L-alanyl-D-glutamyl-meso-2,6-diaminopimeloyl-D-alanyl-D-alanine synthetase, EC 6.3.2.10, 6.3.2.15
   UDP-N-acetylmuramoyl-L-alanyl-D-gamma-glutamyl-meso-2-6-diaminopimelate + ATP + Ala-Ala ⇌ ADP + Phosphate + H+ + UDP-N-acetylmuramoyl-L-alanyl-D-glutamyl-6-carboxy-L-lysyl-D-alanyl- D-alanine  (cytosol)
   Genes: net:Neut_0907 or halk:CUU95_12670 or hmo:HM1_1592 or rja:RJP_0717

6. (S)-2,3,4,5-tetrahydropyridine-2,6-dicarboxylate:NAD(P)+ oxidoreductase, EC 1.3.1.26
   NAD + tetrahydrodipicolinate ⇌ Dihydrodipicolinate + NADH + H+  (cytosol)
   Genes: rri:A1G_01080

7. (S)-2,3,4,5-tetrahydropyridine-2,6-dicarboxylate:NAD(P)+ oxidoreductase, EC 1.3.1.26
   NADP + tetrahydrodipicolinate ⇌ NADPH + H+ + Dihydrodipicolinate  (cytosol)
   Genes: rri:A1G_01080

Subsystem: Lysine biosynthesis